A KEGG organism pathway
Organism: Chryseobacterium sp. IHB B 17019 (Prokaryotes > Bacteria > Bacteroidota > Chryseobacterium)
Projected from a reference pathway through KEGG orthologs, so not all of it need apply to this organism.

Reaction sequence 1:
Step 1: L-Aspartate => Iminoaspartate. L-Aspartate + Oxygen <=> Iminoaspartate + Hydrogen peroxide (R00481, EC 1.4.3.16). Catalysed by L-aspartate oxidase: ATE47_15755.
Step 2: Iminoaspartate => Quinolinate. Quinolinate + 2 H2O + Orthophosphate <=> Iminoaspartate + Glycerone phosphate (R04292, EC 2.5.1.72). Catalysed by quinolinate synthase: ATE47_12225.
Step 3: Quinolinate => Nicotinate D-ribonucleotide. Nicotinate D-ribonucleotide + Diphosphate + CO2 <=> Quinolinate + 5-Phospho-alpha-D-ribose 1-diphosphate (R03348, EC 2.4.2.19). Catalysed by nicotinate-nucleotide pyrophosphorylase (carboxylating): ATE47_15760.
Step 4: Nicotinate D-ribonucleotide <=> Deamino-NAD+. ATP + Nicotinate D-ribonucleotide <=> Diphosphate + Deamino-NAD+ (R03005, EC 2.7.7.18). Catalysed by nicotinate-nucleotide adenylyltransferase: ATE47_14780.
Step 5: Deamino-NAD+ => NAD+. ATP + Deamino-NAD+ + Ammonia <=> AMP + Diphosphate + NAD+ (R00189, EC 6.3.1.5). Catalysed by NAD+ synthase: ATE47_10780.

Further reactions:
- Succinate semialdehyde => Succinate. Succinate semialdehyde + NAD+ + H2O <=> Succinate + NADH + H+ (R00713, EC 1.2.1.16). Catalysed by succinate-semialdehyde dehydrogenase / glutarate-semialdehyde dehydrogenase: ATE47_13290.
- Succinate semialdehyde => Succinate. Succinate semialdehyde + NADP+ + H2O <=> Succinate + NADPH + H+ (R00714, EC 1.2.1.16, 1.2.1.79). Catalysed by succinate-semialdehyde dehydrogenase / glutarate-semialdehyde dehydrogenase: ATE47_13290.
- Nicotinate D-ribonucleotide <=> Nicotinate. Nicotinate D-ribonucleotide + Diphosphate + ADP + Orthophosphate <=> Nicotinate + 5-Phospho-alpha-D-ribose 1-diphosphate + ATP + H2O + H+ (R01724, EC 6.3.4.21). Catalysed by nicotinate phosphoribosyltransferase: ATE47_15155.
- Nicotinate D-ribonucleotide => Nicotinate D-ribonucleoside. Nicotinate D-ribonucleotide + H2O <=> Nicotinate D-ribonucleoside + Orthophosphate (R03346, EC 3.1.3.5). Catalysed by 5'-nucleotidase: ATE47_00815; 5'/3'-nucleotidase: ATE47_16970.
- Nicotinate D-ribonucleoside <=> Nicotinate. Nicotinate D-ribonucleoside + Orthophosphate <=> Nicotinate + alpha-D-Ribose 1-phosphate + H+ (R02295, EC 2.4.2.1). Catalysed by purine-nucleoside phosphorylase: ATE47_13015; purine-nucleoside phosphorylase: ATE47_00570.
- Nicotinamide => Nicotinate. Nicotinamide + H2O <=> Nicotinate + Ammonia (R01268, EC 3.5.1.19). Catalysed by nicotinamidase/pyrazinamidase: ATE47_07180.
- Nicotinamide D-ribonucleotide <=> NAD+. ATP + Nicotinamide D-ribonucleotide <=> Diphosphate + NAD+ (R00137, EC 2.7.7.18). Catalysed by nicotinate-nucleotide adenylyltransferase: ATE47_14780.
- NAD+ => NADP+. ATP + NAD+ <=> ADP + NADP+ (R00104, EC 2.7.1.23). Catalysed by NAD+ kinase: ppnK (ATE47_16735).
- NAD+ => Nicotinamide. NAD+ + Histone N6-acetyl-L-lysine + H2O <=> Nicotinamide + Histone-L-lysine + O-Acetyl-ADP-ribose + H+ (R10633, EC 2.3.1.286). Catalysed by NAD-dependent protein deacetylase/lipoamidase: ATE47_17185.
- NAD+ => Nicotinamide. NAD+ + Protein N6-acetyl-L-lysine + H2O <=> Nicotinamide + Protein lysine + O-Acetyl-ADP-ribose + H+ (R10634, EC 2.3.1.286). Catalysed by NAD-dependent protein deacetylase/lipoamidase: ATE47_17185.
- Nicotinamide D-ribonucleotide => Nicotinate D-ribonucleotide. Nicotinamide D-ribonucleotide + H2O <=> Nicotinate D-ribonucleotide + Ammonia (R02322, EC 3.5.1.42). Catalysed by nicotinamide-nucleotide amidase: ATE47_06150.
- Nicotinamide D-ribonucleotide => Nicotinamide-beta-riboside. Nicotinamide D-ribonucleotide + H2O <=> Nicotinamide-beta-riboside + Orthophosphate (R02323, EC 3.1.3.5). Catalysed by 5'-nucleotidase: ATE47_00815; 5'/3'-nucleotidase: ATE47_16970.
- Nicotinamide-beta-riboside <=> Nicotinamide. Nicotinamide-beta-riboside + Orthophosphate <=> Nicotinamide + alpha-D-Ribose 1-phosphate (R02294, EC 2.4.2.1). Catalysed by purine-nucleoside phosphorylase: ATE47_13015; purine-nucleoside phosphorylase: ATE47_00570.

Name of this pathway: Nicotinate and nicotinamide metabolism - Chryseobacterium sp. IHB B 17019
KEGG pathway cih00760
Class: Metabolism > Metabolism of cofactors and vitamins

Modules complete in this genome:
- NAD biosynthesis, aspartate => quinolinate => NAD (M00115)
